Pathway: Degradation of aromatic compounds - Allomicrovenator marinus
KEGG pathway bbae01220
Organism: Allomicrovenator marinus (Prokaryotes > Bacteria > Deltaproteobacteria > Allomicrovenator)
The steps and any description are KEGG's general ones. This genome's genes are matched to them by orthology.
Class: Pathway map

Microorganisms are known to be capable of degrading diverse chemical substances including man-made chemicals in the environment that are mostly aromatic compounds. This diagram illustrates combination patterns of reaction modules for biodegradation of aromatic compounds, consisting of three main types of ring dihydroxylation modules, followed by meta- or ortho-cleavage modules, together with an optional preprocessing module for converting methyl group to carboxyl group on the aromatic ring.

## Reactions
* 2-Hydroxymuconate semialdehyde => 2-Hydroxymuconate. 2-Hydroxymuconate semialdehyde + NAD+ + H2O <=> 2-Hydroxymuconate + NADH + H+ (R02762, EC 1.2.1.85). Catalysed by aminomuconate-semialdehyde/2-hydroxymuconate-6-semialdehyde dehydrogenase: FRD01_09595.
* gamma-Oxalocrotonate => 2-Hydroxy-2,4-pentadienoate. gamma-Oxalocrotonate <=> 2-Hydroxy-2,4-pentadienoate + CO2 (R02602, EC 4.1.1.77). Catalysed by 2-oxo-3-hexenedioate decarboxylase: FRD01_19450.
* 2-Hydroxy-2,4-pentadienoate => 4-Hydroxy-2-oxopentanoate. 2-Hydroxy-2,4-pentadienoate + H2O <=> 4-Hydroxy-2-oxopentanoate (R02601, EC 4.2.1.80). Catalysed by 2-keto-4-pentenoate hydratase: FRD01_18020.
* 4-Hydroxy-2-oxopentanoate => Pyruvate + Acetaldehyde. Acetaldehyde + Pyruvate <=> 4-Hydroxy-2-oxopentanoate (R00750, EC 4.1.3.39). Catalysed by 4-hydroxy 2-oxovalerate aldolase: dmpG (FRD01_19445).
* Acetaldehyde => Acetyl-CoA. Acetaldehyde + CoA + NAD+ <=> Acetyl-CoA + NADH + H+ (R00228, EC 1.2.1.10). Catalysed by acetaldehyde dehydrogenase: FRD01_16495.
* 2-Hydroxy-5-methyl-cis,cis-muconic semialdehyde => 2-Hydroxy-5-methyl-cis,cis-muconate. 2-Hydroxy-5-methyl-cis,cis-muconic semialdehyde + NAD+ + H2O <=> 2-Hydroxy-5-methyl-cis,cis-muconate + NADH + H+ (R05353, EC 1.2.1.85). Catalysed by aminomuconate-semialdehyde/2-hydroxymuconate-6-semialdehyde dehydrogenase: FRD01_09595.
* 2-Oxo-5-methyl-cis-muconate => 2-Hydroxy-cis-hex-2,4-dienoate. 2-Oxo-5-methyl-cis-muconate <=> 2-Hydroxy-cis-hex-2,4-dienoate + CO2 (R05374, EC 4.1.1.77). Catalysed by 2-oxo-3-hexenedioate decarboxylase: FRD01_19450.
* 2-Oxo-2,3-dihydrofuran-5-acetate => 3-Oxoadipate. 2-Oxo-2,3-dihydrofuran-5-acetate + H2O <=> 3-Oxoadipate (R02991, EC 3.1.1.24). Catalysed by 3-oxoadipate enol-lactonase: FRD01_04090.
* 6-Hydroxyhexanoic acid => Adipate semialdehyde. 6-Hydroxyhexanoic acid + NADP+ <=> Adipate semialdehyde + NADPH + H+ (R05231, EC 1.1.1.2). Catalysed by alcohol dehydrogenase (NADP+): FRD01_19715.
* 1-Hydroxymethylnaphthalene => 1-Naphthaldehyde. 1-Hydroxymethylnaphthalene + NAD+ <=> 1-Naphthaldehyde + NADH + H+ (R06917, EC 1.1.1.1). Catalysed by S-(hydroxymethyl)glutathione dehydrogenase / alcohol dehydrogenase: FRD01_15905.
* (2-Naphthyl)methanol => 2-Naphthaldehyde. (2-Naphthyl)methanol + NAD+ <=> 2-Naphthaldehyde + NADH + H+ (R06927, EC 1.1.1.1). Catalysed by S-(hydroxymethyl)glutathione dehydrogenase / alcohol dehydrogenase: FRD01_15905.
